One subsystem of CP020100 (sDiegoMart/coralme), a genome-scale metabolic model of an organism or community that the file does not name: 6 reactions and 5 genes.
The model file names no subsystems; reactions are grouped by the subsystem or pathway that their identifiers have in BiGG, VMH, KEGG or MetaCyc, so a group may be only a fragment of its pathway.

- NADPH + 2 Flavodoxin semi oxidized → H+ + NADP+ + 2 Flavodoxin reduced in the cytosol. Flavodoxin reductase (NADPH) (EC 1.18.1.2), encoded by G_PA14_20140 [BVH74_14775] and G_PA14_19660 [BVH74_01235].
- H+ + NADP+ + 2 Ferredoxin oxided form 2Fe 2S ⇌ NADPH + 2 Ferredoxin oxided form 2Fe 2S in the cytosol. Ferredoxin oxidoreductase (EC 1.18.1.2), encoded by G_PA14_14800 [PA14_14800] and G_PA14_61060 [PA14_61060].
- H+ + NAD+ + 2 Ferredoxin oxided form 2Fe 2S ⇌ NADH + 2 Ferredoxin oxided form 2Fe 2S in the cytosol. Ferredoxin oxidoreductase (EC 1.18.1.2), encoded by G_PA14_14800 [PA14_14800] and G_PA14_61060 [PA14_61060].
- 2 Citrate + Fe3+ ⇌ Fe(III)dicitrate in the cytosol. Ferric dicitrate chelation, encoded by G_PA_s0001 [PA_s0001].
- Ferredoxin oxided form 2Fe 2S + Fe(III)dicitrate → 2 Citrate + Fe2+ + Ferredoxin oxided form 2Fe 2S in the cytosol. Ferric dicitrate reductase  frxr 22 (EC 1.18.1.2), encoded by G_PA14_14800 [PA14_14800] and G_PA14_61060 [PA14_61060].
- Reduced FMN + 2 Fe(III)dicitrate → 2 H+ + 4 Citrate + FMN + 2 Fe2+ in the cytosol. Ferric dicitrate reductase  fmn (EC 1.18.1.2), encoded by G_PA14_20140 [BVH74_14775] or G_PA14_61060 [PA14_61060].

Subsystem: Iron uptake and metabolism